# Glycerolipid metabolism - Wolbachia endosymbiont of Frankliniella intonsa
KEGG pathway wend00561
Organism: Wolbachia endosymbiont of Frankliniella intonsa (Prokaryotes > Bacteria > Alphaproteobacteria > Wolbachia)
Derived from the reference map by orthology, which does not show that the pathway is active here.
Class: Metabolism > Lipid metabolism

Reactions
* 1-Acyl-sn-glycerol 3-phosphate => Phosphatidate. Phosphatidate + CoA <=> 1-Acyl-sn-glycerol 3-phosphate + Acyl-CoA (R02241, EC 2.3.1.51). Catalysed by 1-acyl-sn-glycerol-3-phosphate acyltransferase: M3L71_00300.
* Acyl phosphate + sn-Glycerol 3-phosphate => 1-Acyl-sn-glycerol 3-phosphate. Acyl phosphate + sn-Glycerol 3-phosphate <=> 1-Acyl-sn-glycerol 3-phosphate + Orthophosphate (R12241, EC 2.3.1.275). Catalysed by acyl phosphate:glycerol-3-phosphate acyltransferase: plsY (M3L71_07475).
* 1,2-Diacyl-sn-glycerol => Phosphatidate. ATP + 1,2-Diacyl-sn-glycerol <=> ADP + Phosphatidate (R02240, EC 2.7.1.107). Catalysed by diacylglycerol kinase (ATP): M3L71_00850.
* Acyl-[acyl-carrier protein] => Acyl phosphate. Acyl-[acyl-carrier protein] + Orthophosphate <=> Acyl phosphate + Acyl-carrier protein (R12240, EC 2.3.1.274). Catalysed by phosphate acyltransferase: plsX (M3L71_07225).
